One subsystem of iJV803_M_album_BG8_GEM (juanvillada/iJV803), a genome-scale metabolic model of an organism or community that the file does not name: 13 reactions and 18 genes.
The model file names no subsystems; reactions are grouped by the subsystem or pathway that their identifiers have in BiGG, VMH, KEGG or MetaCyc, so a group may be only a fragment of its pathway.

- NAD-c + L-Malate-c <=> H-e + NADH-c + Oxaloacetate-c in the cytosol. (S)-malate:NAD+ oxidoreductase (EC 1.1.1.299, 1.1.1.37), encoded by Malb_3554 or Malb_3554.
- H-e + Oxalosuccinate-c => CO2-e + 2-Oxoglutarate-c in the cytosol. Oxalosuccinate:NADP+ oxidoreductase (decarboxylating) (EC 1.1.1.42, 4.1.1.-), encoded by Malb_3356.
- H-e + TPP-c + 2-Oxoglutarate-c => CO2-e + 3-Carboxy-1-hydroxypropyl-ThPP-c in the cytosol. 2-Oxoglutarate:Thiamin diphosphate 2-oxidoreductase(decarboxylating (EC 1.2.4.2), encoded by Malb_4004.
- Lipoamide-c + 3-Carboxy-1-hydroxypropyl-ThPP-c <=> TPP-c + Succinyldihydrolipoamide-c in the cytosol. 3-Carboxy-1-hydroxypropyl-ThPP:lipoamde (EC 1.2.4.2), encoded by Malb_4004.
- Succinyl-CoA-c + Dihydrolipoamide-c <=> CoA-c + Succinyldihydrolipoamide-c in the cytosol. succinyl-CoA:enzyme N6-(dihydrolipoyl)lysine S-succinyltransferase (EC 2.3.1.61), encoded by Malb_4058.
- ATP-c + CoA-c + Succinate-c <=> ADP-c + Phosphate-e + Succinyl-CoA-c in the cytosol. Succinate:CoA ligase (ADP-forming) (EC 6.2.1.5), encoded by (Malb_2819 or Malb_2542 or Malb_3337) and (Malb_3465 or Malb_2919).
- Isocitrate-c + NADP-c <=> H-e + Oxalosuccinate-c + NADPH-c in the cytosol. Isocitrate:NADP+ oxidoreductase (decarboxylating) (EC 1.1.1.42), encoded by Malb_3356.
- H2O-e + Acetyl-CoA-c + Oxaloacetate-c => H-e + CoA-c + Citrate-c in the cytosol. Citrate oxaloacetate-lyase ((pro-3S)-CH2COO- -> acetyl-CoA) (EC 2.3.3.1, 2.3.3.16, 2.3.3.3), encoded by Malb_2100 or Malb_2110.
- Citrate-c <=> H2O-e + cis-Aconitate-c in the cytosol. citrate hydro-lyase (EC 4.2.1.3, 4.2.1.4), encoded by Malb_2049 or Malb_3605.
- L-Malate-c <=> H2O-e + Fumarate-c in the cytosol. (S)-Malate hydro-lyase (EC 4.2.1.2), encoded by Malb_2451 or Malb_923.
- Isocitrate-c <=> H2O-e + cis-Aconitate-c in the cytosol. isocitrate hydro-lyase (EC 4.2.1.3), encoded by Malb_2049 or Malb_3605.
- NAD-c + Isocitrate-c => NADH-c + CO2-e + 2-Oxoglutarate-c in the cytosol. Isocitrate:NAD+ oxidoreductase (decarboxylating) (EC 1.1.1.286, 1.1.1.41), encoded by Malb_2884.
- ATP-c + Pyruvate-c + H2CO3-c => H-e + ADP-c + Phosphate-e + Oxaloacetate-c in the cytosol. Pyruvate:carbon-dioxide ligase (ADP-forming) (EC 6.4.1.1), encoded by Malb_2167 and Malb_2853.

Genes: Malb_3356, Malb_4004, Malb_4058, Malb_3554, Malb_2819, Malb_2542, Malb_3337, Malb_3465, Malb_2919, Malb_2884, Malb_2451, Malb_923, Malb_2049, Malb_3605, Malb_2100, Malb_2110, Malb_2167, Malb_2853

Subsystem: Citrate cycle (TCA cycle)